One subsystem of nanno_CCMP537_no_underscores (svooss/iSO1949_N_oceanica-GEM), a genome-scale metabolic model of an organism or community that the file does not name: 4 reactions and 5 genes.

- S-Adenosyl-L-methionine + H+ -> S-Adenosylmethioninamine + CO2 in the cytoplasm. S-adenosyl-L-methionine carboxy-lyase, encoded by NSV4U000132.m.14056 or NSV4U000405.m.14683 or NSV4U001493.m.16768.
- S-Adenosylmethioninamine + Putrescine -> 5-Methylthioadenosine + H+ + Spermidine in the cytoplasm. S-adenosylmethioninamine:putrescine 3-aminopropyltransferase, encoded by evm.model.NODE_804_length_52970_cov_34.062695.8.
- 5-Methylthioadenosine + H2O -> 5-Methylthio-D-ribose + Adenine in the cytoplasm. methylthioadenosine nucleosidase - adenosylhomocysteine nucleosidase (EC 3.2.2.16, 3.2.2.9), encoded by NSV4U009019.m.27710.
- S-Adenosylmethioninamine + Putrescine -> 5-Methylthioadenosine + H+ + Spermidine in the mitochondrion. S-adenosylmethioninamine:putrescine 3-aminopropyltransferase, mitochondria (EC 2.5.1.16), encoded by evm.model.NODE_804_length_52970_cov_34.062695.8.

Genes: NSV4U000132.m.14056, NSV4U000405.m.14683, NSV4U001493.m.16768, evm.model.NODE_804_length_52970_cov_34.062695.8, NSV4U009019.m.27710

Subsystem: Methionine metabolism;Urea cycle and metabolism of amino groups